A KEGG organism pathway
Organism: Onychostruthus taczanowskii (white-rumped snowfinch) (Eukaryotes > Animals > Birds > Passeriformes) (part 2 of 2)
The steps and any description are KEGG's general ones. This genome's genes are matched to them by orthology.

Reaction sequence 2
Step 25: Butanoyl-CoA <=> Crotonoyl-CoA. Butanoyl-CoA + FAD <=> FADH2 + Crotonoyl-CoA (R01175, EC 1.3.3.6, 1.3.8.1, 1.3.8.7). Catalysed by acyl-CoA oxidase: ACOX3, ACOX1; butyryl-CoA dehydrogenase: ACADS; acyl-CoA dehydrogenase: ACADM, 121334888; short-chain 2-methylacyl-CoA dehydrogenase: ACADSB.
Step 26: Crotonoyl-CoA <=> (S)-3-Hydroxybutanoyl-CoA. (S)-3-Hydroxybutanoyl-CoA <=> Crotonoyl-CoA + H2O (R03026, EC 4.2.1.17). Catalysed by enoyl-CoA hydratase: ECHS1; enoyl-CoA hydratase / 3-hydroxyacyl-CoA dehydrogenase / 3,2-trans-enoyl-CoA isomerase: EHHADH; enoyl-CoA hydratase / long-chain 3-hydroxyacyl-CoA dehydrogenase: HADHA.
Step 27: (S)-3-Hydroxybutanoyl-CoA <=> Acetoacetyl-CoA. (S)-3-Hydroxybutanoyl-CoA + NAD+ <=> Acetoacetyl-CoA + NADH + H+ (R01975, EC 1.1.1.35). Catalysed by 3-hydroxyacyl-CoA dehydrogenase: HADH; enoyl-CoA hydratase / 3-hydroxyacyl-CoA dehydrogenase / 3,2-trans-enoyl-CoA isomerase: EHHADH.
Step 28: Acetoacetyl-CoA <=> Acetyl-CoA. 2 Acetyl-CoA <=> CoA + Acetoacetyl-CoA (R00238, EC 2.3.1.16, 2.3.1.9). Catalysed by acetyl-CoA C-acetyltransferase: ACAT1, ACAT2; acetyl-CoA acyltransferase 2: ACAA2; acetyl-CoA acyltransferase: HADHB; acetyl-CoA acyltransferase 1: ACAA1.

Reaction sequence 3
Step 1: Acyl-CoA + Acetyl-CoA => 3-Oxoacyl-CoA. Acyl-CoA + Acetyl-CoA <=> CoA + 3-Oxoacyl-CoA (R00391, EC 2.3.1.16). Catalysed by acetyl-CoA acyltransferase 2: ACAA2; acetyl-CoA acyltransferase: HADHB.
Step 2: 3-Oxoacyl-CoA => (3S)-3-Hydroxyacyl-CoA. (3S)-3-Hydroxyacyl-CoA + NAD+ <=> 3-Oxoacyl-CoA + NADH + H+ (R01778, EC 1.1.1.211, 1.1.1.35). Catalysed by 3-hydroxyacyl-CoA dehydrogenase: HADH; enoyl-CoA hydratase / long-chain 3-hydroxyacyl-CoA dehydrogenase: HADHA.
Step 3: (3S)-3-Hydroxyacyl-CoA => trans-2,3-Dehydroacyl-CoA. (3S)-3-Hydroxyacyl-CoA <=> trans-2,3-Dehydroacyl-CoA + H2O (R02685, EC 4.2.1.17). Catalysed by enoyl-CoA hydratase: ECHS1; enoyl-CoA hydratase / long-chain 3-hydroxyacyl-CoA dehydrogenase: HADHA.
Step 4: trans-2,3-Dehydroacyl-CoA => Acyl-CoA. Acyl-CoA + NADP+ <=> trans-2,3-Dehydroacyl-CoA + NADPH + H+ (R07162, EC 1.3.1.38). Catalysed by mitochondrial enoyl-[acyl-carrier protein] reductase / trans-2-enoyl-CoA reductase: MECR.
Step 5: From the substrate of step 1: Butanoyl-CoA + Acetyl-CoA <=> 3-Oxohexanoyl-CoA. Reaction R01177 (ACAT1, ACAT2, ACAA2, HADHB, ACAA1), as in step 24 of reaction sequence 2.
Step 6: 3-Oxohexanoyl-CoA <=> (S)-Hydroxyhexanoyl-CoA. Reaction R04748 (HADH, EHHADH, HADHA), as in step 23 of reaction sequence 2.
Step 7: (S)-Hydroxyhexanoyl-CoA <=> trans-Hex-2-enoyl-CoA. Reaction R04749 (ECHS1, EHHADH, HADHA), as in step 22 of reaction sequence 2.
Step 8: trans-Hex-2-enoyl-CoA => Hexanoyl-CoA. trans-Hex-2-enoyl-CoA + NADPH + H+ <=> Hexanoyl-CoA + NADP+ (R06985, EC 1.3.1.38). Catalysed by mitochondrial enoyl-[acyl-carrier protein] reductase / trans-2-enoyl-CoA reductase: MECR.
Step 9: Hexanoyl-CoA + Acetyl-CoA <=> 3-Oxooctanoyl-CoA. Reaction R04747 (ACAA2, HADHB, ACAA1), as in step 20 of reaction sequence 2.
Step 10: 3-Oxooctanoyl-CoA <=> (S)-3-Hydroxyoctanoyl-CoA. Reaction R04745 (HADH, EHHADH, HADHA), as in step 19 of reaction sequence 2.
Step 11: (S)-3-Hydroxyoctanoyl-CoA <=> trans-Oct-2-enoyl-CoA. Reaction R04746 (ECHS1, EHHADH, HADHA), as in step 18 of reaction sequence 2.
Step 12: trans-Oct-2-enoyl-CoA => Octanoyl-CoA. Octanoyl-CoA + NADP+ <=> trans-Oct-2-enoyl-CoA + NADPH + H+ (R03776, EC 1.3.1.38). Catalysed by mitochondrial enoyl-[acyl-carrier protein] reductase / trans-2-enoyl-CoA reductase: MECR.
Step 13: Octanoyl-CoA + Acetyl-CoA <=> 3-Oxodecanoyl-CoA. Reaction R03778 (ACAA2, HADHB, ACAA1), as in step 16 of reaction sequence 2.
Step 14: 3-Oxodecanoyl-CoA <=> (S)-Hydroxydecanoyl-CoA. Reaction R04743 (HADH, EHHADH, HADHA), as in step 15 of reaction sequence 2.
Step 15: (S)-Hydroxydecanoyl-CoA <=> trans-Dec-2-enoyl-CoA. Reaction R04744 (ECHS1, EHHADH, HADHA), as in step 14 of reaction sequence 2.
Step 16: trans-Dec-2-enoyl-CoA => Decanoyl-CoA. Decanoyl-CoA + NADP+ <=> trans-Dec-2-enoyl-CoA + NADPH + H+ (R04753, EC 1.3.1.38). Catalysed by mitochondrial enoyl-[acyl-carrier protein] reductase / trans-2-enoyl-CoA reductase: MECR.
Step 17: Decanoyl-CoA + Acetyl-CoA <=> 3-Oxododecanoyl-CoA. Reaction R04742 (ACAA2, HADHB, ACAA1), as in step 12 of reaction sequence 2.
Step 18: 3-Oxododecanoyl-CoA <=> (S)-3-Hydroxydodecanoyl-CoA. Reaction R04741 (HADH, EHHADH, HADHA), as in step 11 of reaction sequence 2.
Step 19: (S)-3-Hydroxydodecanoyl-CoA <=> 2-trans-Dodecenoyl-CoA. Reaction R04170 (ECHS1, EHHADH, HADHA), as in step 10 of reaction sequence 2.
Step 20: 2-trans-Dodecenoyl-CoA => Lauroyl-CoA. Lauroyl-CoA + NADP+ <=> 2-trans-Dodecenoyl-CoA + NADPH + H+ (R03856, EC 1.3.1.38). Catalysed by mitochondrial enoyl-[acyl-carrier protein] reductase / trans-2-enoyl-CoA reductase: MECR.
Step 21: Lauroyl-CoA + Acetyl-CoA <=> 3-Oxotetradecanoyl-CoA. Reaction R03858 (ACAA2, HADHB, ACAA1), as in step 8 of reaction sequence 2.
Step 22: 3-Oxotetradecanoyl-CoA <=> (S)-3-Hydroxytetradecanoyl-CoA. Reaction R04739 (HADH, EHHADH, HADHA), as in step 7 of reaction sequence 2.
Step 23: (S)-3-Hydroxytetradecanoyl-CoA <=> trans-Tetradec-2-enoyl-CoA. Reaction R04740 (ECHS1, EHHADH, HADHA), as in step 6 of reaction sequence 2.
Step 24: trans-Tetradec-2-enoyl-CoA => Tetradecanoyl-CoA. Tetradecanoyl-CoA + NADP+ <=> trans-Tetradec-2-enoyl-CoA + NADPH + H+ (R03989, EC 1.3.1.38). Catalysed by mitochondrial enoyl-[acyl-carrier protein] reductase / trans-2-enoyl-CoA reductase: MECR.
Step 25: Tetradecanoyl-CoA + Acetyl-CoA <=> 3-Oxopalmitoyl-CoA. Reaction R03991 (ACAA2, HADHB, ACAA1), as in step 4 of reaction sequence 2.
Step 26: 3-Oxopalmitoyl-CoA <=> (S)-3-Hydroxyhexadecanoyl-CoA. Reaction R04737 (HADH, EHHADH, HADHA), as in step 3 of reaction sequence 2.
Step 27: (S)-3-Hydroxyhexadecanoyl-CoA <=> trans-Hexadec-2-enoyl-CoA. Reaction R04738 (ECHS1, EHHADH, HADHA), as in step 2 of reaction sequence 2.
Step 28: trans-Hexadec-2-enoyl-CoA => Palmitoyl-CoA. Palmitoyl-CoA + NADP+ <=> trans-Hexadec-2-enoyl-CoA + NADPH + H+ (R01278, EC 1.3.1.38). Catalysed by mitochondrial enoyl-[acyl-carrier protein] reductase / trans-2-enoyl-CoA reductase: MECR.

Reaction sequence 4
Step 1: (6Z,9Z,12Z,15Z,18Z,21Z)-Tetracosahexaenoyl-CoA => (2E,6Z,9Z,12Z,15Z,18Z,21Z)-Tetracosaheptaenoyl-CoA. (6Z,9Z,12Z,15Z,18Z,21Z)-Tetracosahexaenoyl-CoA + Oxygen <=> (2E,6Z,9Z,12Z,15Z,18Z,21Z)-Tetracosaheptaenoyl-CoA + Hydrogen peroxide (R07934, EC 1.3.3.6). Catalysed by acyl-CoA oxidase: ACOX3, ACOX1.
Step 2: (2E,6Z,9Z,12Z,15Z,18Z,21Z)-Tetracosaheptaenoyl-CoA => (3R,6Z,9Z,12Z,15Z,18Z,21Z)-3-Hydroxytetracosahexaenoyl-CoA. (3R,6Z,9Z,12Z,15Z,18Z,21Z)-3-Hydroxytetracosahexaenoyl-CoA <=> (2E,6Z,9Z,12Z,15Z,18Z,21Z)-Tetracosaheptaenoyl-CoA + H2O (R07935, EC 4.2.1.119). Catalysed by (3R)-3-hydroxyacyl-CoA dehydrogenase / 3a,7a,12a-trihydroxy-5b-cholest-24-enoyl-CoA hydratase / enoyl-CoA hydratase 2: HSD17B4 (121332706).
Step 3: (3R,6Z,9Z,12Z,15Z,18Z,21Z)-3-Hydroxytetracosahexaenoyl-CoA => (6Z,9Z,12Z,15Z,18Z,21Z)-3-Oxotetracosahexaenoyl-CoA. (3R,6Z,9Z,12Z,15Z,18Z,21Z)-3-Hydroxytetracosahexaenoyl-CoA + NAD+ <=> (6Z,9Z,12Z,15Z,18Z,21Z)-3-Oxotetracosahexaenoyl-CoA + NADH + H+ (R07936, EC 1.1.1.-). Catalysed by (3R)-3-hydroxyacyl-CoA dehydrogenase / 3a,7a,12a-trihydroxy-5b-cholest-24-enoyl-CoA hydratase / enoyl-CoA hydratase 2: HSD17B4.
Step 4: (6Z,9Z,12Z,15Z,18Z,21Z)-3-Oxotetracosahexaenoyl-CoA => (4Z,7Z,10Z,13Z,16Z,19Z)-Docosahexaenoyl-CoA. (4Z,7Z,10Z,13Z,16Z,19Z)-Docosahexaenoyl-CoA + Acetyl-CoA <=> CoA + (6Z,9Z,12Z,15Z,18Z,21Z)-3-Oxotetracosahexaenoyl-CoA (R07937, EC 2.3.1.16, 2.3.1.176). Catalysed by acetyl-CoA acyltransferase 1: ACAA1; sterol carrier protein 2: SCP2 (121345101).
Step 5: New starting compound: (6Z,9Z,12Z,15Z,18Z)-Tetracosapentaenoyl-CoA => (2E,6Z,9Z,12Z,15Z,18Z)-Tetracosahexaenoyl-CoA. (6Z,9Z,12Z,15Z,18Z)-Tetracosapentaenoyl-CoA + Oxygen <=> (2E,6Z,9Z,12Z,15Z,18Z)-Tetracosahexaenoyl-CoA + Hydrogen peroxide (R07950, EC 1.3.3.6). Catalysed by acyl-CoA oxidase: ACOX3, ACOX1.
Step 6: (2E,6Z,9Z,12Z,15Z,18Z)-Tetracosahexaenoyl-CoA => (3R,6Z,9Z,12Z,15Z,18Z)-3-Hydroxytetracosapentaenoyl-CoA. (3R,6Z,9Z,12Z,15Z,18Z)-3-Hydroxytetracosapentaenoyl-CoA <=> (2E,6Z,9Z,12Z,15Z,18Z)-Tetracosahexaenoyl-CoA + H2O (R07951, EC 4.2.1.119). Catalysed by (3R)-3-hydroxyacyl-CoA dehydrogenase / 3a,7a,12a-trihydroxy-5b-cholest-24-enoyl-CoA hydratase / enoyl-CoA hydratase 2: HSD17B4.
Step 7: (3R,6Z,9Z,12Z,15Z,18Z)-3-Hydroxytetracosapentaenoyl-CoA => (6Z,9Z,12Z,15Z,18Z)-3-Oxotetracosapentaenoyl-CoA. (3R,6Z,9Z,12Z,15Z,18Z)-3-Hydroxytetracosapentaenoyl-CoA + NAD+ <=> (6Z,9Z,12Z,15Z,18Z)-3-Oxotetracosapentaenoyl-CoA + NADH + H+ (R07952, EC 1.1.1.-). Catalysed by (3R)-3-hydroxyacyl-CoA dehydrogenase / 3a,7a,12a-trihydroxy-5b-cholest-24-enoyl-CoA hydratase / enoyl-CoA hydratase 2: HSD17B4.
Step 8: (6Z,9Z,12Z,15Z,18Z)-3-Oxotetracosapentaenoyl-CoA => (4Z,7Z,10Z,13Z,16Z)-Docosapentaenoyl-CoA. (4Z,7Z,10Z,13Z,16Z)-Docosapentaenoyl-CoA + Acetyl-CoA <=> CoA + (6Z,9Z,12Z,15Z,18Z)-3-Oxotetracosapentaenoyl-CoA (R07953, EC 2.3.1.16, 2.3.1.176). Catalysed by acetyl-CoA acyltransferase 1: ACAA1; sterol carrier protein 2: SCP2.

Reaction sequence 5
Step 1: Acetyl-CoA => Malonyl-CoA. ATP + Acetyl-CoA + HCO3- <=> ADP + Orthophosphate + Malonyl-CoA (R00742, EC 6.4.1.2). Catalysed by acetyl-CoA carboxylase / biotin carboxylase 1: ACACA (121347017).
Step 2: Malonyl-CoA => Malonyl-[acyl-carrier protein]. Malonyl-CoA + Acyl-carrier protein <=> CoA + Malonyl-[acyl-carrier protein] (R01626, EC 2.3.1.39, 2.3.1.85). Catalysed by [acyl-carrier-protein] S-malonyltransferase: MCAT (121347840); fatty acid synthase, animal type: FASN.
Step 3: From the substrate of step 1: Acetyl-CoA => Acetyl-[acyl-carrier protein]. Acetyl-CoA + Acyl-carrier protein <=> CoA + Acetyl-[acyl-carrier protein] (R01624, EC 2.3.1.85). Catalysed by fatty acid synthase, animal type: FASN.
Step 4: Acetyl-[acyl-carrier protein] + Malonyl-[acyl-carrier protein] => Acetoacetyl-[acp]. Reaction R04355 (FASN, OXSM), as in step 1 of reaction sequence 1.

Further reactions
- Hexadecanoic acid => Palmitoyl-CoA. ATP + Hexadecanoic acid + CoA <=> AMP + Palmitoyl-CoA + Diphosphate (R01280, EC 6.2.1.3). Catalysed by long-chain-fatty-acid---CoA ligase: ACSL1 (121331447), ACSL4 (121331778), ACSL6 (121332455), ACSL3 (121341169), ACSL5 (121341748); long-chain-fatty-acid---CoA ligase: ACSBG2 (121342364), ACSBG1 (121348328).
- Hexadecanoyl-[acp] => Hexadecanoic acid. Hexadecanoyl-[acp] + H2O <=> Acyl-carrier protein + Hexadecanoic acid (R01706, EC 2.3.1.85). Catalysed by fatty acid synthase, animal type: FASN.
- Hexadecanoyl-[acp] => 3-Oxostearoyl-[acp]. Hexadecanoyl-[acp] + Malonyl-[acyl-carrier protein] <=> 3-Oxostearoyl-[acp] + Acyl-carrier protein + CO2 (R07762, EC 2.3.1.179, 2.3.1.199). Catalysed by 3-oxoacyl-[acyl-carrier-protein] synthase II: OXSM; elongation of very long chain fatty acids protein 6: ELOVL6 (121331395), ELOVL3 (121341917).
- Palmitoyl-CoA => Hexadecanoic acid. Palmitoyl-CoA + H2O <=> CoA + Hexadecanoic acid (R01274, EC 3.1.2.22). Catalysed by palmitoyl-protein thioesterase: PPT1 (121342778).
- Palmitoyl-CoA => 3-Oxostearoyl-CoA. Malonyl-CoA + Palmitoyl-CoA <=> 3-Oxostearoyl-CoA + CoA + CO2 (R07758, EC 2.3.1.199). Catalysed by elongation of very long chain fatty acids protein 6: ELOVL6, ELOVL3.
- 3-Oxostearoyl-CoA => 3-Hydroxyoctadecanoyl-CoA. 3-Oxostearoyl-CoA + NADPH + H+ <=> 3-Hydroxyoctadecanoyl-CoA + NADP+ (R07759, EC 1.1.1.330). Catalysed by 17beta-estradiol 17-dehydrogenase / very-long-chain 3-oxoacyl-CoA reductase: HSD17B12 (121332687).
- 3-Hydroxyoctadecanoyl-CoA => (2E)-Octadecenoyl-CoA. 3-Hydroxyoctadecanoyl-CoA <=> (2E)-Octadecenoyl-CoA + H2O (R07760, EC 4.2.1.134). Catalysed by very-long-chain (3R)-3-hydroxyacyl-CoA dehydratase: HACD4 (121333054), HACD1 (121337987), HACD2 (121337996), HACD3 (121343439).
- (2E)-Octadecenoyl-CoA => Stearoyl-CoA. (2E)-Octadecenoyl-CoA + NADPH + H+ <=> Stearoyl-CoA + NADP+ (R07761, EC 1.3.1.93). Catalysed by very-long-chain enoyl-CoA reductase: 121339181, 121345143.
- Links Stearoyl-CoA and Oleoyl-CoA. Stearoyl-CoA + 2 Ferrocytochrome b5 + Oxygen + 2 H+ <=> Oleoyl-CoA + 2 Ferricytochrome b5 + 2 H2O (R02222, EC 1.14.19.1). Catalysed by stearoyl-CoA desaturase (Delta-9 desaturase): SCD5 (121339925), SCD (121341871).
- Linoleoyl-CoA => gamma-Linolenoyl-CoA. Linoleoyl-CoA + 2 Ferrocytochrome b5 + Oxygen + 2 H+ <=> gamma-Linolenoyl-CoA + 2 Ferricytochrome b5 + 2 H2O (R03814, EC 1.14.19.3). Catalysed by acyl-CoA 6-desaturase (Delta-6 desaturase): FADS2 (121339150).
- (9Z,12Z,15Z)-Octadecatrienoyl-CoA => (6Z,9Z,12Z,15Z)-Octadecatetraenoyl-CoA. (9Z,12Z,15Z)-Octadecatrienoyl-CoA + 2 Ferrocytochrome b5 + Oxygen + 2 H+ <=> (6Z,9Z,12Z,15Z)-Octadecatetraenoyl-CoA + 2 Ferricytochrome b5 + 2 H2O (R07933, EC 1.14.19.3). Catalysed by acyl-CoA 6-desaturase (Delta-6 desaturase): FADS2.
- Oleoyl-CoA => (6Z,9Z)-Octadecadienoyl-CoA. Oleoyl-CoA + 2 Ferrocytochrome b5 + Oxygen + 2 H+ <=> (6Z,9Z)-Octadecadienoyl-CoA + 2 Ferricytochrome b5 + 2 H2O (R12167, EC 1.14.19.3). Catalysed by acyl-CoA 6-desaturase (Delta-6 desaturase): FADS2.
- L-Palmitoylcarnitine => Palmitoyl-CoA. Palmitoyl-CoA + L-Carnitine <=> CoA + L-Palmitoylcarnitine (R01923, EC 2.3.1.21). Catalysed by carnitine O-palmitoyltransferase 1, liver isoform: 121341323, CPT1A (121344837); carnitine O-palmitoyltransferase 2: CPT2 (121344939); carnitine O-palmitoyltransferase 1, muscle isoform: CPT1B (121339663).
- (9Z,12Z,15Z,18Z,21Z)-Tetracosapentaenoyl-CoA => (6Z,9Z,12Z,15Z,18Z,21Z)-Tetracosahexaenoyl-CoA. (9Z,12Z,15Z,18Z,21Z)-Tetracosapentaenoyl-CoA + 2 Ferrocytochrome b5 + Oxygen + 2 H+ <=> (6Z,9Z,12Z,15Z,18Z,21Z)-Tetracosahexaenoyl-CoA + 2 Ferricytochrome b5 + 2 H2O (R11110, EC 1.14.19.3). Catalysed by acyl-CoA 6-desaturase (Delta-6 desaturase): FADS2.
- (9Z,12Z,15Z,18Z)-Tetracosatetraenoyl-CoA => (6Z,9Z,12Z,15Z,18Z)-Tetracosapentaenoyl-CoA. (9Z,12Z,15Z,18Z)-Tetracosatetraenoyl-CoA + 2 Ferrocytochrome b5 + Oxygen + 2 H+ <=> (6Z,9Z,12Z,15Z,18Z)-Tetracosapentaenoyl-CoA + 2 Ferricytochrome b5 + 2 H2O (R11111, EC 1.14.19.3). Catalysed by acyl-CoA 6-desaturase (Delta-6 desaturase): FADS2.
- Icosenoyl-CoA => (8Z,11Z)-Icosadienoyl-CoA. Icosenoyl-CoA + 2 Ferrocytochrome b5 + Oxygen + 2 H+ <=> (8Z,11Z)-Icosadienoyl-CoA + 2 Ferricytochrome b5 + 2 H2O (R12168, EC 1.14.19.3). Catalysed by acyl-CoA 6-desaturase (Delta-6 desaturase): FADS2.
- (8Z,11Z)-Icosadienoyl-CoA => (5Z,8Z,11Z)-Icosatrienoyl-CoA. (8Z,11Z)-Icosadienoyl-CoA + 2 Ferrocytochrome b5 + Oxygen + 2 H+ <=> (5Z,8Z,11Z)-Icosatrienoyl-CoA + 2 Ferricytochrome b5 + 2 H2O (R12169, EC 1.14.19.44). Catalysed by acyl-CoA (8-3)-desaturase (Delta-5 desaturase): FADS1 (121339155), 121339445, 121339494.
- (11Z,14Z,17Z)-Icosatrienoyl-CoA => (8Z,11Z,14Z,17Z)-Icosatetraenoyl-CoA. (11Z,14Z,17Z)-Icosatrienoyl-CoA + 2 Ferrocytochrome b5 + Oxygen + 2 H+ <=> (8Z,11Z,14Z,17Z)-Icosatetraenoyl-CoA + 2 Ferricytochrome b5 + 2 H2O (R12170, EC 1.14.19.3). Catalysed by acyl-CoA 6-desaturase (Delta-6 desaturase): FADS2.
- (8Z,11Z,14Z,17Z)-Icosatetraenoyl-CoA => (5Z,8Z,11Z,14Z,17Z)-Icosapentaenoyl-CoA. (8Z,11Z,14Z,17Z)-Icosatetraenoyl-CoA + 2 Ferrocytochrome b5 + Oxygen + 2 H+ <=> (5Z,8Z,11Z,14Z,17Z)-Icosapentaenoyl-CoA + 2 Ferricytochrome b5 + 2 H2O (R11060, EC 1.14.19.44). Catalysed by acyl-CoA (8-3)-desaturase (Delta-5 desaturase): FADS1, 121339445, 121339494.
- (11Z,14Z)-Icosadienoyl-CoA => 8,11,14-Eicosatrienoyl-CoA. (11Z,14Z)-Icosadienoyl-CoA + 2 Ferrocytochrome b5 + Oxygen + 2 H+ <=> 8,11,14-Eicosatrienoyl-CoA + 2 Ferricytochrome b5 + 2 H2O (R12171, EC 1.14.19.3). Catalysed by acyl-CoA 6-desaturase (Delta-6 desaturase): FADS2.
- 8,11,14-Eicosatrienoyl-CoA => Arachidonyl-CoA. 8,11,14-Eicosatrienoyl-CoA + 2 Ferrocytochrome b5 + Oxygen + 2 H+ <=> Arachidonyl-CoA + 2 Ferricytochrome b5 + 2 H2O (R11059, EC 1.14.19.44). Catalysed by acyl-CoA (8-3)-desaturase (Delta-5 desaturase): FADS1, 121339445, 121339494.
- Malonate => Malonyl-CoA. ATP + Malonate + CoA <=> AMP + Diphosphate + Malonyl-CoA (R12300, EC 6.2.1.76, 6.2.1.-). Catalysed by malonyl-CoA/methylmalonyl-CoA synthetase: ACSF3 (121333781).

Other genes on the map
- ELOVL2 (121340442): elongation of very long chain fatty acids protein 2 [K10205; EC 2.3.1.199]
- ELOVL5 (121339121): elongation of very long chain fatty acids protein 5 [K10244; EC 2.3.1.199]
- ELOVL1 (121345093): elongation of very long chain fatty acids protein 1 [K10247; EC 2.3.1.199]
- ELOVL4 (121340012): elongation of very long chain fatty acids protein 4 [K10249; EC 2.3.1.199]
- 121347842: elongation of very long chain fatty acids protein 4-like isoform X1 [K10249; EC 2.3.1.199]
- ELOVL7 (121341249): elongation of very long chain fatty acids protein 7 [K10250; EC 2.3.1.199]

The pathway described above: Fatty acid metabolism - Onychostruthus taczanowskii (white-rumped snowfinch)
KEGG pathway otc01212

Modules complete in this genome
- beta-Oxidation, acyl-CoA synthesis (M00086)
- Fatty acid elongation in endoplasmic reticulum (M00415)
- Fatty acid biosynthesis, initiation (M00082)
- Fatty acid biosynthesis, elongation (M00083)
- Fatty acid elongation in mitochondria (M00085)
- beta-Oxidation (M00087)
- beta-Oxidation, peroxisome, VLCFA (M00861)
